Flagellar assembly - Sphingorhabdus sp. M41
KEGG pathway sphg02040
Organism: Sphingorhabdus sp. M41 (Prokaryotes > Bacteria > Alphaproteobacteria > Sphingorhabdus)
Genes are placed on KEGG's reference pathway by orthology. The organism may not use every step.
Class: Cellular Processes > Cell motility

[Genes]
* AZE99_12845: flagellar hook-basal body protein FliE [K02408]
* AZE99_12785: flagellar MS-ring protein [K02409]
* AZE99_12795: flagellar motor switch protein FliG [K02410]
* AZE99_12790: hypothetical protein [K02411]
* AZE99_12665: flagellar protein export ATPase FliI [K02412; EC 7.4.2.8]
* AZE99_12760: hypothetical protein [K02414]
* AZE99_12720: hypothetical protein [K02415]
* AZE99_12715: flagellar motor switch protein FliM [K02416]
* AZE99_12855: flagellar motor switch protein FliN [K02417]
* AZE99_12860: hypothetical protein [K02418]
* AZE99_12865: flagellar biosynthetic protein flip [K02419]
* AZE99_12840: flagellar biosynthetic protein FliQ [K02420]
* AZE99_12835: flagellar biosynthetic protein FliR [K02421]
* flhA (AZE99_12770): EscV/YscV/HrcV family type III secretion system export apparatus protein [K02400]
* AZE99_10095: hypothetical protein [K02400]
* AZE99_12830: flagellar biosynthetic protein FlhB [K02401]
* AZE99_12735: hypothetical protein [K02386]
* AZE99_12805: flagellar biosynthesis protein FlgB [K02387]
* AZE99_12850: flagellar basal-body rod protein FlgC [K02388]
* AZE99_12755: hypothetical protein [K02389]
* AZE99_12675: flagellar biosynthesis protein FlgE [K02390]
* AZE99_12725: flagellar biosynthesis protein FlgF [K02391]
* flgG (AZE99_12730): flagellar basal-body rod protein FlgG [K02392]
* AZE99_12740: flagellar basal body L-ring protein [K02393]
* flgI (AZE99_12820): flagellar biosynthesis protein FlgA [K02394]
* AZE99_12815: flagellar biosynthesis protein FlgJ [K02395]
* AZE99_12680: hypothetical protein [K02396]
* AZE99_12685: hypothetical protein [K02397]
* AZE99_12745: flagellin [K02406]
* AZE99_12925: flagellar motor stator protein MotA [K02556]
* AZE99_12875: flagellar motor protein MotB [K02557]
* AZE99_06490: RNA polymerase subunit sigma [K03086]
* AZE99_10075: hypothetical protein [K10941]
* AZE99_00400: RNA polymerase factor sigma-54 [K03092]
* AZE99_10090: hypothetical protein [K02405]
